One subsystem of bin60.mdl (vicru93/Community-scale-metabolic-modelling-in-AD), a genome-scale metabolic model of an organism or community that the file does not name: 8 reactions and 10 genes.
The model file names no subsystems; reactions are grouped by the subsystem or pathway that their identifiers have in BiGG, VMH, KEGG or MetaCyc, so a group may be only a fragment of its pathway.

- ATP + Ala-Ala + UDP-N-acetylmuramoyl-L-alanyl-gamma-D-glutamyl-L-lysine -> ADP + Phosphate + H+ + UDPMurAc(oyl-L-Ala-D-gamma-Glu-L-Lys-D-Ala-D-Ala) in the cytosol. UDP-N-acetylmuramoyl-L-alanyl-D-glutamyl-L-lysine:alanyl-D-alanine (EC 6.3.2.10), encoded by bin60.fa_assembly.RAST.CDS.511_mRNA and bin60.fa_assembly.RAST.CDS.511.
- Undecaprenylphosphate + UDPMurAc(oyl-L-Ala-D-gamma-Glu-L-Lys-D-Ala-D-Ala) <-> UMP + MurAc(oyl-L-Ala-D-gamma-Glu-L-Lys-D-Ala-D-Ala)-diphospho- undecaprenol in the cytosol. UDPMurAc(oyl-L-Ala-D-gamma-Glu-L-Lys-D-Ala-D-Ala):undecaprenyl-phosphate phospho-N-acetylmuramoyl-pentapeptide-transferase (EC 2.7.8.13), encoded by bin60.fa_assembly.RAST.CDS.510 and bin60.fa_assembly.RAST.CDS.510_mRNA.
- Undecaprenylphosphate + UDP-N-acetylmuramoyl-L-alanyl-D-glutamyl-6-carboxy-L-lysyl-D-alanyl- D-alanine <-> UMP + Undecaprenyl-diphospho-N-acetylmuramoyl-L-alanyl-D-glutamyl-meso-2-6-diaminopimeloyl-D-alanyl-D-alanine in the cytosol. UDP-N-acetylmuramoyl-L-alanyl-gamma-D-glutamyl-meso-2,6-diaminopimeloyl-D-alanyl-D-alanine:undecaprenyl-phosphate phospho-N-acetylmuramoyl-pentapeptide-transferase (EC 2.7.8.13), encoded by bin60.fa_assembly.RAST.CDS.510 and bin60.fa_assembly.RAST.CDS.510_mRNA.
- UDP-N-acetylglucosamine + Undecaprenyl-diphospho-N-acetylmuramoyl-L-alanyl-D-glutamyl-meso-2-6-diaminopimeloyl-D-alanyl-D-alanine <-> UDP + Undecaprenyl-diphospho-N-acetylmuramoyl--N-acetylglucosamine-L-ala-D-glu-meso-2-6-diaminopimeloyl-D-ala-D-ala in the cytosol. UDP-N-acetyl-D-glucosamine:undecaprenyl-diphospho-N-acetylmuramoyl-L-alanyl-gamma-D-glutamyl-meso-2,6-diaminopimeloyl-D-alanyl-D-alanine 4-beta-N-acetylglucosaminlytransferase (EC 2.4.1.227), encoded by bin60.fa_assembly.RAST.CDS.1738 and bin60.fa_assembly.RAST.CDS.1738_mRNA.
- ATP + NH3 + Undecaprenyl-diphospho-N-acetylmuramoyl--N-acetylglucosamine-L-ala-D-glu-meso-2-6-diaminopimeloyl-D-ala-D-ala -> ADP + Phosphate + H+ + Undecaprenyl-diphospho-N-acetylmuramoyl-(N-acetylglucosamine)-L-alanyl-D-glutaminyl-meso-2,6-diaminopimeloyl-D-alanyl-D-alanine in the cytosol. Undecaprenyl-diphospho-N-acetylmuramoyl-(N-acetylglucosamine)- (EC 6.3.1.2), encoded by bin60.fa_assembly.RAST.CDS.386_mRNA and bin60.fa_assembly.RAST.CDS.386.
- UDP-N-acetylglucosamine + MurAc(oyl-L-Ala-D-gamma-Glu-L-Lys-D-Ala-D-Ala)-diphospho- undecaprenol <-> UDP + Undecaprenyl-diphospho-N-acetylmuramoyl-(N-acetylglucosamine)-L-alanyl-gamma-D-glutamyl-L-lysyl-D-alanyl-D-alanine in the cytosol. UDP-N-acetyl-D-glucosamine:N-acetyl-alpha-D-muramyl(oyl-L-Ala-gamma-D-Glu-L-Lys-D-Ala-D-Ala)-diphosphoundecaprenol 4-beta-N-acetylglucosaminlytransferase (EC 2.4.1.227), encoded by bin60.fa_assembly.RAST.CDS.1738 and bin60.fa_assembly.RAST.CDS.1738_mRNA.
- ATP + NH3 + Undecaprenyl-diphospho-N-acetylmuramoyl-(N-acetylglucosamine)-L-alanyl-gamma-D-glutamyl-L-lysyl-D-alanyl-D-alanine -> ADP + Phosphate + H+ + Undecaprenyl-diphospho-N-acetylmuramoyl-(N-acetylglucosamine)-L-alanyl-D-isoglutaminyl-L-lysyl-D-alanyl-D-alanine in the cytosol. Undecaprenyl-diphospho-N-acetylmuramoyl-(N-acetylglucosamine)-L-alanyl-gamma-D-glutamyl-L-lysyl-D-alanyl-D-alanine:ammonia ligase (ADP-forming) (EC 6.3.5.-), encoded by bin60.fa_assembly.RAST.CDS.386_mRNA and bin60.fa_assembly.RAST.CDS.386.
- H2O + Bactoprenyl diphosphate -> Phosphate + 2 H+ + Undecaprenylphosphate in the cytosol. Undecaprenyl-diphosphate phosphohydrolase (EC 3.6.1.27), encoded by bin60.fa_assembly.RAST.CDS.3548_mRNA and bin60.fa_assembly.RAST.CDS.3548.

Genes: bin60.fa_assembly.RAST.CDS.1738, bin60.fa_assembly.RAST.CDS.1738_mRNA, bin60.fa_assembly.RAST.CDS.510, bin60.fa_assembly.RAST.CDS.510_mRNA, bin60.fa_assembly.RAST.CDS.386_mRNA, bin60.fa_assembly.RAST.CDS.386, bin60.fa_assembly.RAST.CDS.511_mRNA, bin60.fa_assembly.RAST.CDS.511, bin60.fa_assembly.RAST.CDS.3548_mRNA, bin60.fa_assembly.RAST.CDS.3548

Subsystem: Peptidoglycan biosynthesis